One subsystem of iHsaEC21_clean (MSBIDynamics/HMPV-Host-VBOF), a genome-scale metabolic model of an organism or community that the file does not name: 8 reactions and 13 genes.
The model file names no subsystems; reactions are grouped by the subsystem or pathway that their identifiers have in BiGG, VMH, KEGG or MetaCyc, so a group may be only a fragment of its pathway.

- an N-acetyl-beta-D-glucosaminyl-R + UDPgalactose ⇌ a type 2 histo-blood group antigen precursor disaccharide + H+ + UDP in the CCO-CYTOSOL. 2.4.1.38-RXN, encoded by B4GALT1 or B4GALT3 or B4GALT2.
- a type 2 histo-blood group antigen precursor disaccharide + UDP-N-acetyl-D-glucosamine ⇌ an N-acetyl-beta-D-glucosaminyl-(1,3)-beta-D-galactosyl-(1,4)-N-acetyl-beta-D-glucosaminyl-R + H+ + UDP in the CCO-CYTOSOL. 2.4.1.149-RXN, encoded by B3GNT2.
- an N-acetyl-beta-D-glucosaminyl-(1,3)-beta-D-galactosyl-(1,4)-N-acetyl-beta-D-glucosaminyl-R + UDPgalactose ⇌ an i antigen + H+ + UDP in the CCO-CYTOSOL. RXN-15276 (EC 2.4.1.38), encoded by B4GALT1.
- an i antigen + UDP-N-acetyl-D-glucosamine ⇌ a beta-D-Gal-(1->4)-beta-D-GlcNAc-(1->3)-[beta-D-GlcNAc-(1->6)]-beta-D-Gal-(1->4)-beta-D-GlcNAc-R + UDP + H+ in the CCO-CYTOSOL. 2.4.1.150-RXN, encoded by GCNT3 or GCNT2.
- a beta-D-Gal-(1->4)-beta-D-GlcNAc-(1->3)-[beta-D-GlcNAc-(1->6)]-beta-D-Gal-(1->4)-beta-D-GlcNAc-R + UDPgalactose ⇌ an I antigen + H+ + UDP in the CCO-CYTOSOL. RXN-15278 (EC 2.4.1.38), encoded by B4GALT1.
- a type 2 histo-blood group antigen precursor disaccharide + UDPgalactose ⇌ an alpha-D-galactosyl-(1,3)-beta-D-galactosyl-(1,4)-N-acetyl-D-glucosaminyl-R + H+ + UDP in the CCO-CYTOSOL. 2.4.1.151-RXN (EC 2.4.1.87), encoded by GTA or CDK11A.
- a type 2 histo-blood group antigen precursor disaccharide + CMP-N-acetyl-beta-neuraminate ⇌ an N-acetyl-alpha-neuraminyl-(2->3)-beta-D-galactosyl-(1->4)-N-acetyl-beta-D-glucosaminyl-R + CMP + H+ in the CCO-CYTOSOL. 2.4.99.6-RXN, encoded by ST3GAL4 or ST8SIA2 or ST3GAL3.
- a type 2 histo-blood group antigen precursor disaccharide + CMP-N-acetyl-beta-neuraminate ⇌ an N-acetyl-alpha-neuraminyl-(2->6)-beta-D-galactosyl-(1->4)-N-acetyl-beta-D-glucosaminyl-R + CMP + H+ in the CCO-CYTOSOL. RXN-15271 (EC 2.4.99.1), encoded by ST6GAL1 or ST6GAL2.

Genes: B4GALT1, B3GNT2, GTA, CDK11A, B4GALT3, B4GALT2, GCNT3, GCNT2, ST3GAL4, ST8SIA2, ST3GAL3, ST6GAL1, ST6GAL2

Subsystem: terminal O-glycans residues modification (via type 2 precursor disaccharide)